Clostridium difficile 630 (csbl/Jenior_CdifficileGENRE_2021), a genome-scale metabolic model of Clostridioides difficile 630: subsystems with one or two reactions
The model file names no subsystems; reactions are grouped by the subsystem or pathway that their identifiers have in BiGG, VMH, KEGG or MetaCyc, so a group may be only a fragment of its pathway.

superpathway of purines degradation in plants
- H2O + H+ + Guanosine <=> NH3 + Xanthosine in the cytosol. Guanosine aminohydrolase (EC 3.5.4.15), encoded by 272563.8.peg.1630.

(aminomethyl)phosphonate degradation
- H2O + PPi => 2 Phosphate + H+ in the cytosol. diphosphate phosphohydrolase (EC 3.6.1.1), encoded by 272563.8.peg.353.

Taurine and hypotaurine metabolism
- ADP + Acetylphosphate => ATP + Acetate in the cytosol. ATP:acetate phosphotransferase (EC 2.7.2.1, 2.7.2.15), encoded by 272563.8.peg.1233.

Phenylalanine metabolism
- NAD + CoA + Acetaldehyde <=> NADH + Acetyl-CoA + H+ in the cytosol. acetaldehyde:NAD+ oxidoreductase (CoA-acetylating) (EC 1.2.1.10), encoded by 272563.8.peg.2013 or 272563.8.peg.3111 or 272563.8.peg.354.

Riboflavin metabolism
- ATP + Riboflavin => ADP + FMN + H+ in the cytosol. ATP:riboflavin 5'-phosphotransferase (EC 2.7.1.26), encoded by 272563.8.peg.1382 and 272563.8.peg.1382.
- ATP + FMN => PPi + FAD in the cytosol. ATP:FMN adenylyltransferase (EC 2.7.7.2), encoded by 272563.8.peg.1382 and 272563.8.peg.1382.

Pentose and glucuronate interconversions
- UTP + Glucose-1-phosphate <=> PPi + UDP-glucose in the cytosol. UTP:alpha-D-glucose-1-phosphate uridylyltransferase (EC 2.7.7.9), encoded by 272563.8.peg.2840 or 272563.8.peg.3656.

Fructose and mannose metabolism
- NAD + Sorbitol 6-phosphate <=> NADH + H+ + D-fructose-6-phosphate in the cytosol. D-sorbitol-6-phosphate:NAD 2-oxidoreductase (EC 1.1.1.140), no gene assigned.
- D-fructose-1-phosphate <=> Glycerone-phosphate + D-Glyceraldehyde in the cytosol. D-Fructose 1-phosphate D-glyceraldehyde-3-phosphate-lyase (EC 4.1.2.13), encoded by 272563.8.peg.423.

Methane metabolism
- D-fructose-1,6-bisphosphate <=> Glycerone-phosphate + Glyceraldehyde3-phosphate in the cytosol. D-fructose-1,6-bisphosphate D-glyceraldehyde-3-phosphate-lyase (glycerone-phosphate-forming) (EC 4.1.2.13), encoded by 272563.8.peg.423.

Ubiquinone and other terpenoid-quinone biosynthesis
- 2-Oxoglutarate + L-Tyrosine <=> L-Glutamate + p-hydroxyphenylpyruvate in the cytosol. L-Tyrosine:2-oxoglutarate aminotransferase (EC 2.6.1.1, 2.6.1.5, 2.6.1.57), no gene assigned.

Glyoxylate and dicarboxylate metabolism
- NAD + Glycine + Tetrahydrofolate <=> NADH + CO2 + NH3 + 5-10-Methylenetetrahydrofolate in the cytosol. glycine synthase (EC 1.4.4.2, 1.8.1.4, 2.1.2.10), encoded by 272563.8.peg.240.

Glycerophospholipid metabolism
- H2O + CDPglycerol <=> CMP + 2 H+ + Glycerol-3-phosphate in the cytosol. CDPglycerol phosphoglycerohydrolase (EC 3.6.1.16), no gene assigned.
- NAD + Glycerol-3-phosphate <=> NADH + H+ + Glycerone-phosphate in the cytosol. sn-Glycerol-3-phosphate:NAD+ 2-oxidoreductase (EC 1.1.1.8, 1.1.1.94), encoded by 272563.8.peg.2754 or 272563.8.peg.2754.

ATP biosynthesis
- ADP [cytosol] + Phosphate [cytosol] + 4 H+ [extracellular] => H2O [cytosol] + ATP [cytosol] + 3 H+ [cytosol]. F(1)-ATPase (EC 3.6.3.14, 7.1.2.2), no gene assigned.

Alanine, aspartate and glutamate metabolism
- 2-Oxoglutarate + L-Aspartate <=> L-Glutamate + Oxaloacetate in the cytosol. L-Aspartate:2-oxoglutarate aminotransferase (EC 2.6.1.1), encoded by 272563.8.peg.1124 or 272563.8.peg.122 or 272563.8.peg.1479 or 272563.8.peg.2369 or 272563.8.peg.2400 or 272563.8.peg.2499 or 272563.8.peg.2606 or 272563.8.peg.2955 or 272563.8.peg.3510 or 272563.8.peg.3606.
- NADP + 2 L-Glutamate <=> NADPH + 2-Oxoglutarate + L-Glutamine + H+ in the cytosol. L-Glutamate:NADP+ oxidoreductase (transaminating) (EC 1.4.1.13), encoded by 272563.8.peg.866.

Pyruvate metabolism
- NADP + L-Malate => NADPH + CO2 + Pyruvate in the cytosol. (S)-Malate:NADP+ oxidoreductase(oxaloacetate-decarboxylating) (EC 1.1.1.40), encoded by 272563.8.peg.1056.
- Acetyl-CoA + Formate <=> CoA + Pyruvate in the cytosol. Acetyl-CoA:formate C-acetyltransferase (EC 2.3.1.54), no gene assigned.

Carbon fixation in photosynthetic organisms
- D-fructose-6-phosphate + Glyceraldehyde3-phosphate <=> D-Xylulose5-phosphate + D-Erythrose4-phosphate in the cytosol. D-Fructose 6-phosphate:D-glyceraldehyde-3-phosphate glycolaldehyde transferase (EC 2.2.1.1), no gene assigned.

Thiamine metabolism
- Pyruvate + H+ + Glyceraldehyde3-phosphate => CO2 + 1-deoxy-D-xylulose5-phosphate in the cytosol. 1-Deoxy-D-xylulose-5-phosphate pyruvate-lyase (carboxylating) (EC 2.2.1.7), encoded by 272563.8.peg.1266.

Glycerolipid metabolism
- NAD + Glycerol <=> NADH + H+ + D-Glyceraldehyde in the cytosol. Glycerol:NAD+ oxidoreductase (EC 1.1.1.-, 1.1.1.1, 1.1.1.21), encoded by 272563.8.peg.3111 or 272563.8.peg.3150 or 272563.8.peg.3249 or 272563.8.peg.354.
- H2O + NAD + D-Glyceraldehyde => NADH + 2 H+ + Glycerate in the cytosol. D-Glyceraldehyde:NAD+ oxidoreductase (EC 1.2.1.3), encoded by 272563.8.peg.2321.

One carbon pool by folate
- NADP + Tetrahydrofolate <=> NADPH + H+ + Dihydrofolate in the cytosol. 5,6,7,8-Tetrahydrofolate:NADP+ oxidoreductase (EC 1.5.1.3), encoded by 272563.8.peg.2946.

Arginine and proline metabolism
- L-Proline <=> D-Proline in the cytosol. proline racemase (EC 5.1.1.4), encoded by 272563.8.peg.3390.

Citrate cycle (TCA cycle)
- H2O + Fumarate <=> L-Malate in the cytosol. Fumarate hydratase (EC 4.2.1.2), encoded by 272563.120.peg.1042 and 272563.120.peg.1043.
- Acetyl-CoA + Succinate <=> Acetate + 2 H+ + Succinyl-CoA in the cytosol. Succinyl-CoA synthase (EC 2.8.3.18), encoded by 272563.120.peg.2318.

L-isoleucine degradation I
- NAD + CoA + 3MOP <=> NADH + CO2 + 2-Methylbutyryl-CoA in the cytosol. (S)-3-methyl-2-oxopentanoate:NAD+ 2-oxidoreductase (CoA-methylbutanoylating) (EC 1.2.1.-, 1.2.1.25), no gene assigned.

Lysine biosynthesis
- ATP + meso-2,6-Diaminopimelate + UDP-N-acetylmuramoyl-L-alanyl-D-glutamate => ADP + Phosphate + H+ + UDP-N-acetylmuramoyl-L-alanyl-D-gamma-glutamyl-meso-2-6-diaminopimelate in the cytosol. UDP-N-acetylmuramoyl-L-alanyl-D-glutamate:(L)-meso-2,6-diaminoheptanedioate gamma-ligase (ADP-forming) (EC 6.3.2.13), no gene assigned.
- ATP + Ala-Ala + UDP-N-acetylmuramoyl-L-alanyl-D-gamma-glutamyl-meso-2-6-diaminopimelate => ADP + Phosphate + H+ + UDP-N-acetylmuramoyl-L-alanyl-D-glutamyl-6-carboxy-L-lysyl-D-alanyl- D-alanine in the cytosol. UDP-N-acetylmuramoyl-L-alanyl-D-glutamyl-meso-2,6-diaminoheptanedioate:D-alanyl-D-alanine ligase(ADP-forming) (EC 6.3.2.10, 6.3.2.15), no gene assigned.

vancomycin resistance I
- H2O + Ala-Ala <=> 2 D-Alanine in the cytosol. D-Ala-D-Ala dipeptidase (EC 3.4.13.22, 3.4.17.14), no gene assigned.

poly(ribitol phosphate) wall teichoic acid biosynthesis I (B. subtilis)
- UDP-N-acetyl-D-mannosamine + Undecaprenyl diphospho N-acetyl-glucosamine <=> UDP + N-Acetyl-beta-D-mannosaminyl-1,4-N-acetyl-D- glucosaminyldiphosphoundecaprenol in the cytosol. UDP-N-acetyl-D-mannosamine:N-acetyl-beta-D-glucosaminyldiphosphoundecaprenol beta-1,4-N-acetylmannosaminyltransferase (EC 2.4.1.187), no gene assigned.

Starch and sucrose metabolism
- UDP-glucose + D-fructose-6-phosphate <=> UDP + 6-Phosphosucrose in the cytosol. UDPglucose:D-fructose-6-phosphate 2-alpha-D-glucosyltransferase (EC 2.4.1.14), no gene assigned.

enterobacterial common antigen biosynthesis
- UDP-N-acetylglucosamine + Undecaprenylphosphate <=> UMP + Undecaprenyl diphospho N-acetyl-glucosamine in the cytosol. UDP-N-acetyl-D-glucosamine:undecaprenyl-phosphate N-acetyl-D-glucosamine phosphotransferase (EC 2.7.8.33), no gene assigned.